metaCycRxns (SysBioChalmers/RAVEN): nitrate reduction X (dissimilatory, periplasmic)
Organism: an organism or community that the file does not name
3 reactions.

- Glycerol-3-phosphate + UQ => Glycerone-phosphate + UQH2. sn-glycerol 3-phosphate:ubiquinone oxidoreductase (EC 1.1.5.3), no gene assigned.
- 2 Cytochromes-C-Oxidized + UQH2 => 2 H+ + 2 A-REDUCED-TORY-PROTEIN + UQ. 1.10.2.2-RXN (EC 7.1.1.8), no gene assigned.
- Nitrate + 2 H+ + 2 A-REDUCED-TORY-PROTEIN => Nitrite + 2 Cytochromes-C-Oxidized + H2O. benzyl viologen-nitrate reductase (EC 1.9.6.1), no gene assigned.